Sulfur cycle - Streptomyces sp. Go40/10
KEGG pathway stgo01320
Organism: Streptomyces sp. Go40/10 (Prokaryotes > Bacteria > Actinomycetota > Streptomyces)
Derived from the reference map by orthology, which does not show that the pathway is active here.
Only part of this genome's gene assignments is listed here.
Class: Pathway map

Assimilatory sulfate reduction, sulfate => H2S (module M00176, complete in this genome)
(1) Sulfate => Adenylyl sulfate. ATP + Sulfate <=> Diphosphate + Adenylyl sulfate (R00529, EC 2.7.7.4). Catalysed by sulfate adenylyltransferase subunit 2: cysD (KBP30_10570).
(2) Adenylyl sulfate => 3'-Phosphoadenylyl sulfate. ATP + Adenylyl sulfate <=> ADP + 3'-Phosphoadenylyl sulfate (R00509, EC 2.7.1.25). Catalysed by adenylylsulfate kinase: cysC (KBP30_10565).
(3) 3'-Phosphoadenylyl sulfate => Sulfite. Reaction R02021.
(4) Sulfite => Hydrogen sulfide. Reaction R00858 or R00859.

Modules complete in this genome
* Assimilatory sulfate reduction, sulfate => H2S (M00176)
